Faecimonas_intestinavium_corn_gapFilled_adapted (ParkinsonLab/Chicken_microbiome): cis-vaccenate biosynthesis
Organism: an organism or community that the file does not name
32 reactions and 2 genes.

reaction | equation | compartment | EC | gene rule | PMID
Butyryl-[acyl-carrier protein]:malonyl-CoA C-acyltransferase(decarboxylating, oxoacyl- and enoyl-reducing) | H+ + NADH + But-2-enoyl-[acyl-carrier protein] -> NAD + Butyryl-ACP | cytosol | 2.3.1.85, 2.3.1.86 | k141_289_4450_6138 | -
butyryl-[acyl-carrier protein]:malonyl-[acyl-carrier-protein] C-acyltransferase (decarboxylating) | H+ + Butyryl-ACP + Malonyl-acyl-carrierprotein- -> CO2 + 3-Oxohexanoyl-[acp] + ACP | cytosol | 2.3.1.85, 2.3.1.86 | k141_289_4450_6138 | -
(3R)-3-Hydroxyhexanoyl-[acyl-carrier-protein]:NADP+ oxidoreductase | NADP + D-3-Hydroxyhexanoyl-[acp] <-> H+ + NADPH + 3-Oxohexanoyl-[acp] | cytosol | 2.3.1.85, 2.3.1.86 | k141_289_4450_6138 | -
Dodecanoyl-[acyl-carrier protein]:malonyl-CoA C-acyltransferase(decarboxylating, oxoacyl- and enoyl-reducing) | H+ + NADH + (2E)-Dodecenoyl-[acp] -> NAD + Dodecanoyl-ACP | cytosol | 2.3.1.85, 2.3.1.86 | k141_289_4450_6138 | -
dodecanoyl-[acyl-carrier-protein]:malonyl-[acyl-carrier-protein] C-acyltransferase (decarboxylating) | H+ + Dodecanoyl-ACP + Malonyl-acyl-carrierprotein- -> CO2 + 3-oxotetradecanoyl-acp + ACP | cytosol | 2.3.1.85, 2.3.1.86 | k141_289_4450_6138 | -
(3R)-3-Hydroxytetradecanoyl-[acyl-carrier-protein]:NADP+ oxidoreductase | NADP + HMA <-> H+ + NADPH + 3-oxotetradecanoyl-acp | cytosol | 2.3.1.85, 2.3.1.86 | k141_289_4450_6138 | -
Dodecanoyl-[acyl-carrier-protein] hydrolase | H2O + Dodecanoyl-ACP -> H+ + ACP + ddca | cytosol | 3.1.2.21 | k141_602_8278_6113 | -
(3R)-3-Hydroxybutanoyl-[acyl-carrier-protein] hydro-lyase | D-3-Hydroxyhexanoyl-[acp] <-> H2O + (2E)-Hexenoyl-[acp] | cytosol | 2.3.1.85, 2.3.1.86 | k141_289_4450_6138 | -
Hexanoyl-[acyl-carrier protein]:malonyl-CoA C-acyltransferase(decarboxylating, oxoacyl- and enoyl-reducing) | H+ + NADH + (2E)-Hexenoyl-[acp] -> NAD + Hexanoyl-ACP | cytosol | 2.3.1.85, 2.3.1.86 | k141_289_4450_6138 | -
hexanoyl-[acyl-carrier protein]:malonyl-[acyl-carrier-protein] C-acyltransferase (decarboxylating) | H+ + Hexanoyl-ACP + Malonyl-acyl-carrierprotein- -> CO2 + 3-oxooctanoyl-acp + ACP | cytosol | 2.3.1.85, 2.3.1.86 | k141_289_4450_6138 | -
(3R)-3-Hydroxyoctanoyl-[acyl-carrier-protein]:NADP+ oxidoreductase | NADP + (R)-3-Hydroxyoctanoyl-[acyl-carrier protein] <-> H+ + NADPH + 3-oxooctanoyl-acp | cytosol | 2.3.1.85, 2.3.1.86 | k141_289_4450_6138 | -
(3R)-3-Hydroxypalmitoyl-[acyl-carrier-protein] hydro-lyase | R-3-hydroxypalmitoyl-acyl-carrierprotein- <-> H2O + (2E)-Hexadecenoyl-[acp] | cytosol | 2.3.1.85, 2.3.1.86 | k141_289_4450_6138 | -
Hexadecanoyl-[acyl-carrier protein]:malonyl-CoA C-acyltransferase(decarboxylating, oxoacyl- and enoyl-reducing) | H+ + NADH + (2E)-Hexadecenoyl-[acp] -> NAD + hexadecanoyl-acp | cytosol | 2.3.1.85, 2.3.1.86 | k141_289_4450_6138 | -
(3R)-3-Hydroxybutanoyl-[acyl-carrier-protein] hydro-lyase | (R)-3-Hydroxyoctanoyl-[acyl-carrier protein] -> H2O + (2E)-Octenoyl-[acp] | cytosol | 2.3.1.85, 2.3.1.86 | k141_289_4450_6138 | -
Octanoyl-[acyl-carrier protein]:malonyl-CoA C-acyltransferase(decarboxylating, oxoacyl- and enoyl-reducing) | H+ + NADH + (2E)-Octenoyl-[acp] -> NAD + Octanoyl-ACP | cytosol | 2.3.1.85, 2.3.1.86 | k141_289_4450_6138 | -
Octanoyl-[acyl-carrier protein]:malonyl-[acyl-carrier-protein] C-acyltransferase (decarboxylating) | H+ + Octanoyl-ACP + Malonyl-acyl-carrierprotein- -> CO2 + 3-oxodecanoyl-acp + ACP | cytosol | 2.3.1.85, 2.3.1.86 | k141_289_4450_6138 | -
(3R)-3-Hydroxydecanoyl-[acyl-carrier-protein]:NADP+ oxidoreductase | H+ + NADPH + 3-oxodecanoyl-acp -> NADP + (R)-3-Hydroxydecanoyl-[acyl-carrier protein] | cytosol | 2.3.1.85, 2.3.1.86 | k141_289_4450_6138 | -
(3R)-3-Hydroxybutanoyl-[acyl-carrier-protein] hydro-lyase | (R)-3-Hydroxydecanoyl-[acyl-carrier protein] <-> H2O + (2E)-Decenoyl-[acp] | cytosol | 2.3.1.85, 2.3.1.86 | k141_289_4450_6138 | -
Decanoyl-[acyl-carrier protein]:malonyl-CoA C-acyltransferase(decarboxylating, oxoacyl- and enoyl-reducing) | H+ + NADH + (2E)-Decenoyl-[acp] -> NAD + Decanoyl-ACP | cytosol | 2.3.1.85, 2.3.1.86 | k141_289_4450_6138 | -
Decanoyl-[acyl-carrier protein]:malonyl-[acyl-carrier-protein] C-acyltransferase (decarboxylating) | H+ + Decanoyl-ACP + Malonyl-acyl-carrierprotein- -> CO2 + 3-oxododecanoyl-acp + ACP | cytosol | 2.3.1.85, 2.3.1.86 | k141_289_4450_6138 | -
(3R)-3-Hydroxydodecanoyl-[acyl-carrier-protein]:NADP+ oxidoreductase | NADP + D-3-Hydroxydodecanoyl-[acp] <-> H+ + NADPH + 3-oxododecanoyl-acp | cytosol | 2.3.1.85, 2.3.1.86 | k141_289_4450_6138 | -
fatty-acyl-ACP hydrolase | H2O + Decanoyl-ACP -> H+ + ACP + Decanoate | cytosol | 3.1.2.14 | - | -
fatty-acyl-ACP hydrolase | H2O + Octanoyl-ACP -> H+ + ACP + octanoate | cytosol | 3.1.2.14 | - | -
(3R)-3-Hydroxypalmitoyl-[acyl-carrier-protein] hydro-lyase | HMA <-> H2O + (2E)-Tetradecenoyl-[acp] | cytosol | 2.3.1.85, 2.3.1.86 | k141_289_4450_6138 | -
Tetradecanoyl-[acyl-carrier protein]:malonyl-CoA C-acyltransferase(decarboxylating, oxoacyl- and enoyl-reducing) | H+ + NADH + (2E)-Tetradecenoyl-[acp] -> NAD + Myristoyl-ACP | cytosol | 2.3.1.85, 2.3.1.86 | k141_289_4450_6138 | -
Tetradecanoyl-[acyl-carrier protein]:malonyl-[acyl-carrier-protein] C-acyltransferase (decarboxylating) | H+ + Myristoyl-ACP + Malonyl-acyl-carrierprotein- -> CO2 + 3-oxohexadecanoyl-acp + ACP | cytosol | 2.3.1.85, 2.3.1.86 | k141_289_4450_6138 | -
(3R)-3-Hydroxypalmitoyl-[acyl-carrier-protein]:NADP+ oxidoreductase | NADP + R-3-hydroxypalmitoyl-acyl-carrierprotein- <-> H+ + NADPH + 3-oxohexadecanoyl-acp | cytosol | 2.3.1.85, 2.3.1.86 | k141_289_4450_6138 | -
fatty-acyl-ACP hydrolase | H2O + Myristoyl-ACP -> H+ + ACP + Myristic acid | cytosol | 3.1.2.14 | - | -
(3R)-3-Hydroxybutanoyl-[acyl-carrier protein]:NADP+ oxidoreductase | NADP + (R)-3-Hydroxybutanoyl-[acyl-carrier protein] <-> H+ + NADPH + Acetoacetyl-ACP | cytosol | 2.3.1.85, 2.3.1.86 | k141_289_4450_6138 | -
Acyl-[acyl-carrier-protein]:malonyl-[acyl-carrier-protein] C-acyltransferase (decarboxylating) | H+ + Malonyl-acyl-carrierprotein- + Acetyl-ACP -> CO2 + Acetoacetyl-ACP + ACP | cytosol | 2.3.1.85, 2.3.1.86 | k141_289_4450_6138 | -
fatty-acyl-ACP hydrolase | H2O + Octadecanoyl-ACP -> H+ + ACP + ocdca | cytosol | 3.1.2.14 | - | -
RXN-9548 | H2O + Stearoyl-[acyl-carrier protein] -> H+ + ACP + ocdca | cytosol | 3.1.2.14 | - | -